One subsystem of AA5 (Toepfer-Lab/C7-maize-syncom), a genome-scale metabolic model of an organism or community that the file does not name: 36 reactions and 10 genes.
The model file names no subsystems; reactions are grouped by the subsystem or pathway that their identifiers have in BiGG, VMH, KEGG or MetaCyc, so a group may be only a fragment of its pathway.

reaction | equation | compartment | EC | gene rule | PMID
Adenylate kinase (Inorganic triphosphate) | AMP + Inorganic triphosphate <=> ADP + Diphosphate | cytosol | 2.7.4.3 | WP_079240761.1 | -
Aspartate carbamoyltransferase | L-Aspartate + Carbamoyl phosphate => N-Carbamoyl-L-aspartate + H+ + Phosphate | cytosol | - | WP_079241225.1 | -
DTTP cytidine 5'-phosphotransferase | Cytidine + DTTP <=> CMP + DTDP + H+ | cytosol | - | WP_034697618.1 | -
CMP deaminase | CMP + H2O + H+ => Ammonium + UMP | cytosol | 3.5.4.12 | WP_034692520.1 | -
CTP synthase  NH3 | ATP + Ammonium + UTP => ADP + CTP + 2 H+ + Phosphate | cytosol | 6.3.4.2 | WP_079243182.1 | -
Cytidine kinase (ATP) | ATP + Cytidine => ADP + CMP + H+ | cytosol | - | WP_034697618.1 | -
Cytidine kinase (GTP) | Cytidine + GTP => CMP + GDP + H+ | cytosol | - | WP_034697618.1 | -
Cytidylate kinase (dCMP,dGTP) | Cytidine + DGTP <=> CMP + DGDP + H+ | cytosol | - | WP_034697618.1 | -
DATP cytidine 5'-phosphotransferase | Cytidine + DATP => CMP + DADP + H+ | cytosol | - | WP_034697618.1 | -
Deoxyadenosine kinase | ATP + Deoxyadenosine => ADP + DAMP + H+ | cytosol | - | WP_002977952.1 | -
DATP uridine 5'-phosphotransferase | DATP + Uridine => DADP + UMP + H+ | cytosol | - | WP_034697618.1 | -
DCTP cytidine 5'-phosphotransferase | Cytidine + DCTP => CMP + DCDP + H+ | cytosol | - | WP_034697618.1 | -
ATP deoxyguanosine 5'-phosphotransferase | ATP + Deoxyguanosine => ADP + DGMP + H+ | cytosol | - | WP_002977952.1 | -
DGTP uridine 5'-phosphotransferase | DGTP + Uridine => DGDP + UMP + H+ | cytosol | - | WP_034697618.1 | -
DTTP uridine 5'-phosphotransferase | DTTP + Uridine => DTDP + UMP + H+ | cytosol | - | WP_034697618.1 | -
DUTP cytidine 5'-phosphotransferase | Cytidine + DUTP => CMP + DUDP + H+ | cytosol | - | WP_034697618.1 | -
DUTP uridine 5'-phosphotransferase | DUTP + Uridine => DUDP + UMP + H+ | cytosol | - | WP_034697618.1 | -
Glutamyl-tRNA synthetase | ATP + L-Glutamate + TRNA (Glu) => AMP + L-Glutamyl-tRNA(Glu) + Diphosphate | cytosol | - | WP_079243365.1 | -
5-Methylcytosine aminohydrolase | 5-Methylcytosine + H2O + H+ => Ammonium + Thymine | cytosol | 3.5.4.1 | WP_079240041.1 | -
Purine-nucleoside phosphorylase (Adenosine) | Adenosine + Phosphate <=> Adenine + Alpha-D-Ribose 1-phosphate | cytosol | - | WP_079240479.1 | -
Purine-nucleoside phosphorylase (Deoxyadenosine) | Deoxyadenosine + Phosphate <=> 2-Deoxy-D-ribose 1-phosphate + Adenine | cytosol | - | WP_079240479.1 | -
Deoxyuridine phosphorylase | Deoxyuridine + Phosphate <=> 2-Deoxy-D-ribose 1-phosphate + Uracil | cytosol | - | WP_079240479.1 | -
Purine-nucleoside phosphorylase (Deoxyguanosine) | Deoxyguanosine + Phosphate <=> 2-Deoxy-D-ribose 1-phosphate + Guanine | cytosol | - | WP_079240479.1 | -
Purine-nucleoside phosphorylase (Deoxyinosine) | Deoxyinosine + Phosphate <=> 2-Deoxy-D-ribose 1-phosphate + Hypoxanthine | cytosol | - | WP_079240479.1 | -
Purine-nucleoside phosphorylase (Inosine) | Inosine + Phosphate <=> Hypoxanthine + Alpha-D-Ribose 1-phosphate | cytosol | - | WP_079240479.1 | -
Purine-nucleoside phosphorylase (Xanthosine) | Phosphate + Xanthosine <=> Alpha-D-Ribose 1-phosphate + Xanthine | cytosol | - | WP_079240479.1 | -
Purine-nucleoside phosphorylase (Guanosine) | Guanosine + Phosphate => Guanine + Alpha-D-Ribose 1-phosphate | cytosol | - | WP_079240479.1 | -
Thymidine kinase (ATP:thymidine) | ATP + Thymidine => ADP + DTMP + H+ | cytosol | - | WP_034694049.1 | -
UTP cytidine 5'-phosphotransferase | Cytidine + UTP => CMP + UDP + H+ | cytosol | - | WP_034697618.1 | -
DCTP uridine 5'-phosphotransferase | DCTP + Uridine => DCDP + UMP + H+ | cytosol | - | WP_034697618.1 | -
UTP uridine 5'-phosphotransferase | Uridine + UTP => UDP + UMP + H+ | cytosol | - | WP_034697618.1 | -
Uridine kinase (ATP:Uridine) | ATP + Uridine => ADP + UMP + H+ | cytosol | - | WP_034697618.1 | -
Uridine kinase (GTP:Uridine) | GTP + Uridine => GDP + UMP + H+ | cytosol | - | WP_034697618.1 | -
Uridine kinase (ITP:Uridine) | ITP + Uridine => IDP + UMP + H+ | cytosol | - | WP_034697618.1 | -
Deoxyuridine kinase (ATP:Deoxyuridine) | ATP + Deoxyuridine => ADP + DUMP + H+ | cytosol | - | WP_034694049.1 | -
5'-nucleotidase (dUMP) | DUMP + H2O => Deoxyuridine + Phosphate | cytosol | - | WP_034694049.1 | -

Subsystem: Nucleotide Metabolism